A KEGG organism pathway
Organism: Achromobacter xylosoxidans NH44784-1996 (Prokaryotes > Bacteria > Betaproteobacteria > Achromobacter)
Projected from a reference pathway through KEGG orthologs, so not all of it need apply to this organism.

Interactions and regulation (reference wiring, genes placed by orthology):
NH44784_042531 [cheA] activates NH44784_042521 [cheY]/NH44784_042581 [cheY] and NH44784_030851 [cheB]/NH44784_042571 [cheB] by phosphorylation.
NH44784_030851 [cheB]/NH44784_042571 [cheB] activates and inhibits NH44784_006831 [mcp] group (NH44784_006831 [mcp], NH44784_008051 [mcp], NH44784_008411 [mcp], NH44784_012581 [mcp], NH44784_018991 [mcp], NH44784_031711 [mcp], NH44784_036661 [mcp], NH44784_042601 [mcp], NH44784_050521 [mcp], NH44784_062631 [mcp], NH44784_062751 [mcp], NH44784_013041 [tsr], NH44784_029831 [tsr], NH44784_035681 [tsr], NH44784_042551 [tsr], NH44784_042791 [tsr], NH44784_042801 [tsr], NH44784_042831 [tsr], NH44784_053821 [tsr]) and NH44784_042841 [aer]/NH44784_043841 [aer] by demethylation.
NH44784_042841 [aer]/NH44784_043841 [aer] activates the complex of NH44784_042541 [cheW] + NH44784_042531 [cheA].
NH44784_006831 [mcp] group activates the complex of NH44784_042541 [cheW] + NH44784_042531 [cheA].
NH44784_042521 [cheY]/NH44784_042581 [cheY] acts indirectly on the complex of NH44784_042891 [fliN] + NH44784_042901 [fliM] + NH44784_042971 [fliG].
The complex of NH44784_042891 [fliN] + NH44784_042901 [fliM] + NH44784_042971 [fliG] acts indirectly on the complex of NH44784_042501 [motA]/NH44784_050881 [motA] + NH44784_042511 [motB]/NH44784_050891 [motB].
NH44784_016571 [cheD] activates NH44784_006831 [mcp] group and NH44784_042841 [aer]/NH44784_043841 [aer].
NH44784_030861 [cheR]/NH44784_042561 [cheR] activates and inhibits NH44784_006831 [mcp] group and NH44784_042841 [aer]/NH44784_043841 [aer] by methylation.
NH44784_042591 [cheZ] inhibits NH44784_042521 [cheY]/NH44784_042581 [cheY] by dephosphorylation.
NH44784_042891 [fliN] inhibits NH44784_042521 [cheY]/NH44784_042581 [cheY] by dephosphorylation.
D-Ribose activates NH44784_052291 [rbsB].
Serine activates NH44784_013041 [tsr] group (NH44784_013041 [tsr], NH44784_029831 [tsr], NH44784_035681 [tsr], NH44784_042551 [tsr], NH44784_042791 [tsr], NH44784_042801 [tsr], NH44784_042831 [tsr], NH44784_053821 [tsr]).
NH44784_013041 [tsr] group activates the complex of NH44784_042541 [cheW] + NH44784_042531 [cheA].

Genes:
NH44784_006831: Methyl-accepting chemotaxis protein I (serine chemoreceptor protein [K03406]
NH44784_008051: Methyl-accepting chemotaxis protein I (serine chemoreceptor protein [K03406]
NH44784_008411: Methyl-accepting chemotaxis protein I (serine chemoreceptor protein [K03406]
NH44784_012581: Methyl-accepting chemotaxis protein [K03406]
NH44784_018991: Methyl-accepting chemotaxis protein I (serine chemoreceptor protein [K03406]
NH44784_031711: Methyl-accepting chemotaxis protein [K03406]
NH44784_036661: Methyl-accepting chemotaxis protein [K03406]
NH44784_042601: methyl-accepting chemotaxis sensory transducer [K03406]
NH44784_050521: Methyl-accepting chemotaxis protein I (serine chemoreceptor protein [K03406]
NH44784_062631: Methyl-accepting chemotaxis protein I (serine chemoreceptor protein [K03406]
NH44784_062751: Methyl-accepting chemotaxis protein I (serine chemoreceptor protein [K03406]
NH44784_013041: Methyl-accepting chemotaxis protein I (serine chemoreceptor protein [K05874]
NH44784_029831: Methyl-accepting chemotaxis protein I (serine chemoreceptor protein [K05874]
NH44784_035681: Methyl-accepting chemotaxis protein I (serine chemoreceptor protein [K05874]
NH44784_042551: Methyl-accepting chemotaxis protein I (serine chemoreceptor protein [K05874]
NH44784_042791: Methyl-accepting chemotaxis protein I (serine chemoreceptor protein [K05874]
NH44784_042801: Methyl-accepting chemotaxis protein I (serine chemoreceptor protein [K05874]
NH44784_042831: Aerotaxis sensor receptor protein [K05874]
NH44784_053821: Methyl-accepting chemotaxis protein I (serine chemoreceptor protein [K05874]
NH44784_042841: methyl-accepting chemotaxis protein [K03776]
NH44784_043841: methyl-accepting chemotaxis protein [K03776]
NH44784_052291: Autoinducer 2 (AI-2) ABC transport system,periplasmic AI-2 binding protein LsrB [K10439]
NH44784_042531: Signal transduction histidine kinase CheA [K03407; EC 2.7.13.3]
NH44784_042541: Positive regulator of CheA protein activity (CheW [K03408]
NH44784_042521: Chemotaxis regulator-transmits chemoreceptor signals to flagelllar motor components CheY [K03413]
NH44784_042581: Chemotaxis regulator-transmits chemoreceptor signals to flagelllar motor components CheY [K03413]
NH44784_042591: Chemotaxis response-phosphatase CheZ [K03414]
NH44784_030851: CheB methylesterase [K03412; EC 3.1.1.61, 3.5.1.44]
NH44784_042571: Chemotaxis response regulator protein-glutamate methylesterase CheB [K03412; EC 3.1.1.61, 3.5.1.44]
NH44784_016571: Chemotaxis protein CheD [K03411; EC 3.5.1.44]
NH44784_030861: Chemotaxis protein methyltransferase CheR [K00575; EC 2.1.1.80]
NH44784_042561: Chemotaxis protein methyltransferase CheR [K00575; EC 2.1.1.80]
NH44784_042971: Flagellar motor switch protein FliG [K02410]
NH44784_042901: Flagellar motor switch protein FliM [K02416]
NH44784_042891: Flagellar motor switch protein FliN [K02417]
NH44784_042501: Flagellar motor rotation protein MotA [K02556]
NH44784_050881: Flagellar motor rotation protein MotA [K02556]
NH44784_042511: Flagellar motor rotation protein MotB [K02557]
NH44784_050891: Flagellar motor rotation protein MotB [K02557]

Name of this pathway: Bacterial chemotaxis - Achromobacter xylosoxidans NH44784-1996
KEGG pathway axo02030
Class: Cellular Processes > Cell motility
